One subsystem of Path2Models BMID000000140949, a genome-scale metabolic model of Anaerolinea thermophila (strain DSM 14523 / JCM 11388 / NBRC 100420 / UNI-1): 9 reactions and 11 genes.
The model assigns no subsystems; reactions are grouped by the KEGG pathway of their KEGG reaction, so a group may be only a fragment of its pathway. Arrows are two-way because the pipeline did not curate directions.

1. R07406, EC 1.1.1.262
   2 H(+) + (2S)-2-amino-3-oxo-4-(phosphonatooxy)butanoate <-> 3-ammonio-2-oxopropyl phosphate(1-) + CO(2)  (intracellular)

2. pyridoxine 5'-phosphate synthase, EC 2.6.99.2
   H(+) + 2 H2O + pyridoxine 5'-phosphate(2-) + phosphate <-> 3-ammonio-2-oxopropyl phosphate(1-) + 1-deoxy-D-xylulose 5-phosphate(2-)  (intracellular)

3. Pyridoxine 5-phosphate:oxygen oxidoreductase, EC 1.4.3.5
   dioxygen + pyridoxine 5'-phosphate(2-) <-> pyridoxal 5'-phosphate + hydrogen peroxide  (intracellular)

4. Pyridoxal 5-phosphate synthase, EC 4.3.3.6
   H(+) + pyridoxal 5'-phosphate + 3 H2O + L-glutamate + phosphate <-> D-ribulose 5-phosphate(2-) + L-glutamine zwitterion + D-glyceraldehyde 3-phosphate  (intracellular)
   Genes: ANT_01660 or ANT_01650

5. O-Phospho-4-hydroxy-L-threonine phospho-lyase (adding water), EC 4.2.3.1
   H2O + 4-(phosphonooxy)-L-threonine <-> 4-hydroxy-L-threonine + phosphate  (intracellular)
   Genes: ANT_04670 or ANT_04920 or ANT_11770 or ANT_15560 or ANT_19900

6. O-Phospho-4-hydroxy-L-threonine:2-oxoglutarate aminotransferase, EC 2.6.1.52
   2-oxoglutarate + 4-(phosphonooxy)-L-threonine <-> (R)-3-hydroxy-2-oxo-4-(phosphonatoooxy)butanoate + L-glutamate  (intracellular)
   Genes: ANT_30620 or MetaCyc_GH0F_3118_MONOMER

7. 4-phospho-D-erythronate:NAD+ 2-oxidoreductase, EC 1.1.1.290
   H(+) + NADH(2-) + (R)-3-hydroxy-2-oxo-4-(phosphonatoooxy)butanoate <-> 4-O-phosphonato-D-erythronate(3-) + NAD(+)  (intracellular)
   Genes: MetaCyc_GH0F_714_MONOMER

8. D-erythrose 4-phosphate:NAD+ oxidoreductase, EC 1.2.1.72
   H2O + D-erythrose 4-phosphate(2-) + NAD(+) <-> 2 H(+) + NADH(2-) + 4-O-phosphonato-D-erythronate(3-)  (intracellular)
   Genes: MetaCyc_GH0F_1351_MONOMER

9. NAD-dependent threonine 4-phosphate dehydrogenase, EC 1.1.1.262
   2 H(+) + NADH(2-) + (2S)-2-amino-3-oxo-4-(phosphonatooxy)butanoate <-> 4-(phosphonooxy)-L-threonine + NAD(+)  (intracellular)

Subsystem: Vitamin B6 metabolism